One subsystem of AGORA2 Acinetobacter haemolyticus CIP 64 3, a genome-scale metabolic model of Acinetobacter haemolyticus CIP 64 3, version 2.01: 13 reactions and 23 genes.

1. Acetoacetyl Coenzyme A:Acetate Coa-Transferase, EC 6.2.1.16
   Acetoacetate + ATP + CoA -> Acetoacetyl-CoA + AMP + Diphosphate  (cytosol)
   Genes: (F927_RS01010 or F927_RS08680) or ((F927_RS01010 or WP_005084046.1 or F927_RS08680 or F927_RS09890) and unknown gene)

2. ATP:branched-chain-fatty-acid 1-phosphotransferase
   ATP + H+ + Isobutyrate, 2-Methylpropanoate <-> 2-Methylpropanoyl phosphate + ADP  (cytosol)
   Genes: DS737_RS10120

3. 2-Hydroxybutane-1,2,4-tricarboxylate hydro-lyase
   Homocitrate <-> H2O + cis-Homoaconitate (iAF692)  (cytosol)
   Genes: F927_RS05945 or WP_005082528.1

4. 3-Oxopropanoate:NADP+ oxidoreductase (decarboxylating, CoA-acetylating)
   CoA + 3-oxopropanoate + NADP+ <-> H+ + Malonyl-CoA + NADPH  (cytosol)
   Genes: F927_RS08530 or WP_005083664.1

5. Malonyl CoA pyruvate carboxytransferase
   Malonyl-CoA + Pyruvate <-> Acetyl-CoA + Oxaloacetate  (cytosol)
   Genes: F927_RS06315 or DS737_RS06910 or DS737_RS06915

6. 2-Methylcitrate Synthase, EC 2.3.3.5
   H2O + Oxaloacetate + Propanoyl-CoA -> 2-methylcitrate(3-) + CoA + H+  (cytosol)
   Genes: F927_RS13335

7. 2-methylcitrate dehydratase, EC 4.2.1.79
   2-methylcitrate(3-) -> (Z)-but-2-ene-1,2,3-tricarboxylate + H2O  (cytosol)
   Genes: F927_RS13330

8. 2-Methylisocitrate Dehydratase, EC 4.2.1.99
   (Z)-but-2-ene-1,2,3-tricarboxylate + H2O <-> (2S,3R)-3-hydroxybutane-1,2,3-tricarboxylate  (cytosol)
   Genes: F927_RS02355

9. methylisocitrate lyase, EC 4.1.3.30
   (2S,3R)-3-hydroxybutane-1,2,3-tricarboxylate <-> Pyruvate + Succinate  (cytosol)
   Genes: F927_RS13345 or WP_005085816.1

10. S 2 Methyl 3 oxopropanoyl CoA pyruvate carboxyltransferase
   (S)-methylmalonyl-CoA(5-) + Pyruvate <-> Oxaloacetate + Propanoyl-CoA  (cytosol)
   Genes: F927_RS06315 or DS737_RS06915 or DS737_RS06910

11. Phosphate acetyltransferase, EC 2.3.1.8
   phosphate + Propanoyl-CoA -> CoA + Propanoyl phosphate  (cytosol)
   Genes: WP_005086747.1 or F927_RS14205

12. Propionate kinase, EC 2.7.2.1
   ADP + Propanoyl phosphate <-> ATP + Propionate  (cytosol)
   Genes: F927_RS14200 or DS737_RS02345

13. Acetate Coenzyme A Ligase (ADP-Forming), EC 6.2.1.13
   ATP + CoA + Propionate -> ADP + phosphate + Propanoyl-CoA  (cytosol)
   Genes: (WP_005087161.1 or F927_RS15845) and unknown gene

Genes: F927_RS01010, F927_RS08680, WP_005084046.1, F927_RS09890, WP_005087161.1, F927_RS15845, DS737_RS10120, F927_RS06315, DS737_RS06910, DS737_RS06915, F927_RS13330, F927_RS05945, WP_005082528.1, F927_RS13345, WP_005085816.1, F927_RS13335, F927_RS02355, F927_RS08530, WP_005083664.1, F927_RS14200, DS737_RS02345, WP_005086747.1, F927_RS14205

Subsystem: Propanoate metabolism